Organism: Rattus norvegicus
Category: Metabolic

## Summary
A triglyceride (TG, triacylglycerol, TAG, or triacylglyceride) is an ester derived from glycerol and three fatty acids. Triglycerides are the main constituents of body fat in humans and other animals, as well as vegetable fat. They are also present in the blood to enable the bidirectional transference of adipose fat and blood glucose from the liver, and are a major component of human skin oils (Wikipedia). De novo biosynthesis of triglycerides is also known as the phosphatidic acid pathway, and it is mainly associated with the liver and adipose tissue. All membrane-localized enzymes are coloured dark green in the image. First, dihydroxyacetone phosphate (or glycerone phosphate) from glycolysis is used by the cytosolic enzyme glycerol-3-phosphate dehydrogenase [NAD(+)] to synthesize sn-glycerol 3-phosphate. Second, the mitochondrial outer membrane enzyme glycerol-3-phosphate acyltransferase esterifies an acyl-group to the sn-1 position of sn-glycerol 3-phosphate to form 1-acyl-sn-glycerol 3-phosphate (lysophosphatidic acid or LPA). The next three steps are localized to the endoplasmic reticulum membrane. The enzyme 1-acyl-sn-glycerol-3-phosphate acyltransferase converts LPA into phosphatidic acid (1,2-diacyl-sn-glycerol 3-phosphate) by esterifying an acyl-group to the sn-2 position of the glycerol backbone. Next, magnesium-dependent phosphatidate phosphatase catalyzes the conversion of phosphatidic acid into diacylglycerol. Last, the enzyme diacylglycerol O-acyltransferase synthesizes triacylglycerol from diacylglycerol and a fatty acyl-CoA.

## Proteins
Glycerol-3-phosphate dehydrogenase [NAD(+)] (Gpd1l, D3ZAP9); Glycerol-3-phosphate acyltransferase 2, mitochondrial (Gpat2, D3ZI76); 1-acylglycerol-3-phosphate O-acyltransferase 1; Lipin 2; Diacylglycerol O-acyltransferase 1 (Dgat1, Q9ERM3)

## Metabolites
Anteisoheneicosanoyl-CoA; Coenzyme A; DG(8:0/a-21:0/0:0); Dihydroxyacetone phosphate; Glycerol 3-phosphate; Hydrogen Ion; Isoheneicosanoyl-CoA; LPA(8:0/0:0); NAD; NADH; Octanoyl-CoA; PA(8:0/a-21:0); Phosphate; TG(8:0/a-21:0/i-21:0); Water

## Reactions and transport
1. NADH + Dihydroxyacetone phosphate + Hydrogen Ion => NAD + Glycerol 3-phosphate; enzyme: Glycerol-3-phosphate dehydrogenase [NAD(+)], cytoplasmic (Gpd1l)
2. Octanoyl-CoA + Glycerol 3-phosphate => Coenzyme A + LPA(8:0/0:0); enzyme: Glycerol-3-phosphate acyltransferase 2, mitochondrial (Gpat2)
3. Transport: LPA(8:0/0:0) [Mitochondrial Outer Membrane] => LPA(8:0/0:0) [Endoplasmic Reticulum Membrane]
4. LPA(8:0/0:0) + Anteisoheneicosanoyl-CoA => Coenzyme A + PA(8:0/a-21:0); enzyme: 1-acylglycerol-3-phosphate O-acyltransferase 1
5. Water + PA(8:0/a-21:0) => DG(8:0/a-21:0/0:0) + Phosphate; enzyme: Lipin 2
6. DG(8:0/a-21:0/0:0) + Isoheneicosanoyl-CoA => Coenzyme A + TG(8:0/a-21:0/i-21:0); enzyme: Diacylglycerol O-acyltransferase (Dgat1)

## Linked pathways
Glycolysis via Dihydroxyacetone phosphate

Pathway: De Novo Triacylglycerol Biosynthesis TG(8:0/a-21:0/i-21:0) (SMP0106566, PW107607)